One subsystem of JX_bin_36_pep (JianfengLiu1/Biohydrogen_GEMs_iMeta), a genome-scale metabolic model of an organism or community that the file does not name: 3 reactions and 2 genes.
The model file names no subsystems; reactions are grouped by the subsystem or pathway that their identifiers have in BiGG, VMH, KEGG or MetaCyc, so a group may be only a fragment of its pathway.

reaction | equation | compartment | EC | gene rule | PMID
Adenylate kinase (d form) | DAMP + DATP ⇌ 2 DADP | cytosol | - | JX_bin_36_GM001189 | -
ADPglucose diphosphatase | ADPglucose + H2O → AMP + D-Glucose 1-phosphate + 2 H+ | cytosol | 3.6.1.13, 3.6.1.21, 3.6.1.9 | - | -
Nucleoside-diphosphatase (dUDP) | DUDP + H2O → DUMP + H+ + Phosphate | cytosol | 3.6.1.23 | JX_bin_36_GM000245 | -

Genes: JX_bin_36_GM001189, JX_bin_36_GM000245

Subsystem: Nucleotides